AGORA2 Escherichia coli P0301867 2: Folate metabolism
Organism: Escherichia coli P0301867 2
24 reactions and 18 genes.

reaction | equation | compartment | EC | gene rule | PMID
4-amino-4-deoxychorismate synthase | chorismate + L-glutamine => 4-amino-4-deoxychorismate + L-glutamate | cytosol | 2.6.1.85 | 1125641.3.2035_22.peg or 1125641.3.3729_21.peg | -
4-aminobenzoate synthase | 4-amino-4-deoxychorismate => 4-Aminobenzoate + H+ + Pyruvate | cytosol | 4.1.3.38 | 1125641.3.1302.peg | -
dihydropteroate synthase | 2-Amino-4-hydroxy-6-hydroxymethyl-7,8-dihydropteridine + 4-Aminobenzoate => Dihydropteroate + H2O | cytosol | 2.5.1.15 | ECP03018672_RS17995 | -
dihydrofolate synthase | ATP + Dihydropteroate + L-glutamate => ADP + 7,8-Dihydrofolate + H+ + phosphate | cytosol | 6.3.2.12 | 1125641.3.2577_11_19.peg | -
dihydrofolate reductase | 7,8-Dihydrofolate + NADP+ <=> Folate + NADPH | cytosol | 1.5.1.3 | ECP03018672_RS09425 or ECP03018672_RS00590 | -
Dihydrofolate Reductase | 7,8-Dihydrofolate + H+ + NADPH <=> NADP+ + 5,6,7,8-Tetrahydrofolate | cytosol | 1.5.1.3 | 1125641.3.109_12.peg | -
TetrahydrofolateL-glutamate gamma-ligase (ADP-forming) | ATP + L-glutamate + 5,6,7,8-Tetrahydrofolate => ADP + H+ + phosphate + Tetrahydrofolyl-[Glu](2) | cytosol | 6.3.2.17 | 1125641.3.2577_11_19.peg | -
dihydropteroate synthase | 2-Amino-4-hydroxy-6-hydroxymethyl-7,8-dihydropteridine diphosphate + 4-Aminobenzoate => Dihydropteroate + Diphosphate | cytosol | 2.5.1.15 | 1125641.3.3554.peg | -
Folylpolyglutamate Synthetase (10Fthf) | 10-Formyltetrahydrofolate + ATP + 4 L-glutamate => 10-formyltetrahydrofolate-[Glu](5) + ADP + 3 H2O + H+ + phosphate | cytosol | 6.3.2.17 | ECP03018672_RS13095 and ECP03018672_RS13095 | -
alkaline phosphatase (Dihydroneopterin) | 7,8-dihydroneopterin 3-triphosphate(4-) + 3 H2O => Dihydroneopterin + 2 H+ + 3 phosphate | cytosol | 3.1.3.1 | - | -
dihydroneopterin aldolase | Dihydroneopterin => 2-Amino-4-hydroxy-6-hydroxymethyl-7,8-dihydropteridine + glycolaldehyde | cytosol | 4.1.2.25 | 1125641.3.3424_7.peg | -
2-amino-4-hydroxy-6-hydroxymethyldihydropteridine diphosphokinase | 2-Amino-4-hydroxy-6-hydroxymethyl-7,8-dihydropteridine + ATP => 2-Amino-4-hydroxy-6-hydroxymethyl-7,8-dihydropteridine diphosphate + AMP + H+ | cytosol | 2.7.6.3 | 1125641.3.203.peg | -
Meso-diaminopimelate D-dehydrogenase | meso-2,6-Diaminoheptanedioate + H2O + NADP+ <=> H+ + L-2-Amino-6-oxopimelate + NADPH + Ammonium | cytosol | 1.4.1.16 | 1125641.3.3065.peg | -
Dihydroneopterin triphosphate pyrophosphatase | 7,8-dihydroneopterin 3-triphosphate(4-) + H2O => Dihydroneopterin monophosphate + H+ + Diphosphate | cytosol | 3.6.1.- | - | -
Dihydroneopterin monophosphate dephosphorylase | Dihydroneopterin monophosphate + H2O => Dihydroneopterin + phosphate | cytosol | 3.6.1.- | - | -
5-Formethyltetrahydrofolate Cyclo-Ligase | 5-formyltetrahydrofolate(2-) + ATP => ADP + 5,10-Methenyltetrahydrofolate + phosphate | cytosol | 6.3.3.2 | ECP03018672_RS16040 | -
Methenyltetrahydrofolate Cyclohydrolase | H2O + 5,10-Methenyltetrahydrofolate <=> 10-Formyltetrahydrofolate + H+ | cytosol | 3.5.4.9 | ECP03018672_RS03170 and ECP03018672_RS03170 | -
formyltetrahydrofolate deformylase | 10-Formyltetrahydrofolate + H2O => Formate + H+ + 5,6,7,8-Tetrahydrofolate | cytosol | 3.5.1.10 | ECP03018672_RS07245 | -
Methylenetetrahydrofolate Dehydrogenase (NADP) | 5,10-Methylenetetrahydrofolate + NADP+ <=> 5,10-Methenyltetrahydrofolate + NADPH | cytosol | 1.5.1.5 | ECP03018672_RS03170 and ECP03018672_RS03170 | -
methylenetetrahydrofolate reductase NADPH2 | 5-Methyltetrahydrofolate + NADP+ <=> 2 H+ + 5,10-Methylenetetrahydrofolate + NADPH | cytosol | 1.5.1.20 | ECP03018672_RS20270 | -
GTP 7, 8-8, 9-Dihydrolase | GTP + H2O => Formamidopyrimidine nucleoside triphosphate | cytosol | 3.5.4.16 | ECP03018672_RS12175 | -
Formamidopyrimidine Nucleoside Triphosphate 7, 8-8, 9-Dihydrolase | Formamidopyrimidine nucleoside triphosphate + H2O => 2,5-Diaminopyrimidine nucleoside triphosphate + Formate + H+ | cytosol | 3.5.4.16 | ECP03018672_RS12175 | -
GTP 7, 8-8, 9-Dihydrolase | 2,5-Diaminopyrimidine nucleoside triphosphate => 2,5-Diamino-6-(5-triphosphoryl-3,4-trihydroxy-2-oxopentyl)- amino-4-oxopyrimidine | cytosol | 3.5.4.16 | ECP03018672_RS12175 | -
2-Amino-4-Hydroxy-6- (Erythro-1, 2, 3-Trihydroxypropyl) Dihydropteridine Triphosphate 7, 8-8, 9-Dihydrolase | 7,8-dihydroneopterin 3-triphosphate(4-) + H2O => 2,5-Diamino-6-(5-triphosphoryl-3,4-trihydroxy-2-oxopentyl)- amino-4-oxopyrimidine | cytosol | 3.5.4.16 | ECP03018672_RS12175 | -

Genes: 1125641.3.1302.peg, 1125641.3.2035_22.peg, 1125641.3.3729_21.peg, 1125641.3.3065.peg, ECP03018672_RS09425, ECP03018672_RS00590, 1125641.3.109_12.peg, 1125641.3.2577_11_19.peg, 1125641.3.3424_7.peg, ECP03018672_RS17995, 1125641.3.3554.peg, ECP03018672_RS13095, ECP03018672_RS16040, ECP03018672_RS07245, 1125641.3.203.peg, ECP03018672_RS20270, ECP03018672_RS03170, ECP03018672_RS12175